Nucleotide Salvage Pathway in Escherichia coli (genome 562.13554)
Subsystem of BiGGr 562_13554, a genome-scale metabolic model of Escherichia coli (genome 562.13554). It holds 128 reactions and 84 genes.
The model file names no subsystems; reactions are grouped by the subsystem or pathway that their identifiers have in BiGG, VMH, KEGG or MetaCyc, so a group may be only a fragment of its pathway.

1. Ap5A hydrolase (AP5AH), EC 3.6.1.61
   P(1),P(5)-bis(5'-adenosyl) pentaphosphate(5-) + water => ADP(3-) + ATP(4-) + 2 hydron  (cytosol)
   Genes: POGFGMIM_00051

2. nucleoside-diphosphate kinase (ATP:dGDP) (NDPK5), EC 2.7.4.6
   ATP(4-) + dGDP(3-) <=> ADP(3-) + dGTP(4-)  (cytosol)
   Genes: POGFGMIM_00512 or POGFGMIM_03253

3. nucleoside-diphosphate kinase (ATP:dUDP) (NDPK6), EC 2.7.4.6
   ATP(4-) + dUDP(3-) <=> ADP(3-) + dUTP(4-)  (cytosol)
   Genes: POGFGMIM_00512 or POGFGMIM_03253

4. nucleoside-diphosphate kinase (ATP:dADP) (NDPK8), EC 2.7.4.6
   ATP(4-) + dADP(3-) <=> ADP(3-) + dATP(4-)  (cytosol)
   Genes: POGFGMIM_00512 or POGFGMIM_03253

5. adentylate kinase (ITP) (ADK4)
   adenosine 5'-monophosphate(2-) + ITP(4-) <=> ADP(3-) + IDP(3-)  (cytosol)
   Genes: POGFGMIM_00512

6. UMP kinase (UMPK), EC 2.7.4.14, 2.7.4.22, 2.7.4.4
   ATP(4-) + uridine 5'-monophosphate(2-) <=> ADP(3-) + UDP(3-)  (cytosol)
   Genes: POGFGMIM_01036 or POGFGMIM_00167

7. nucleoside-diphosphate kinase (ATP:dCDP) (NDPK7), EC 2.7.4.6
   ATP(4-) + dCDP(3-) <=> ADP(3-) + dCTP(4-)  (cytosol)
   Genes: POGFGMIM_00512 or POGFGMIM_03253

8. adenylate kinase (ADK1), EC 2.7.4.3
   adenosine 5'-monophosphate(2-) + ATP(4-) <=> 2 ADP(3-)  (cytosol)
   Genes: POGFGMIM_00512

9. nucleoside-diphosphate kinase (ATP:UDP) (NDPK2), EC 2.7.4.6
   ATP(4-) + UDP(3-) <=> ADP(3-) + UTP(4-)  (cytosol)
   Genes: POGFGMIM_00512 or POGFGMIM_03253

10. nucleoside-diphosphate kinase (ATP:CDP) (NDPK3), EC 2.7.4.6
   ATP(4-) + CDP(3-) <=> ADP(3-) + CTP(4-)  (cytosol)
   Genes: POGFGMIM_03253 or POGFGMIM_00512

11. nucleoside-diphosphate kinase (ATP:dTDP) (NDPK4), EC 2.7.4.6
   ATP(4-) + dTDP(3-) <=> ADP(3-) + dTTP(4-)  (cytosol)
   Genes: POGFGMIM_00512 or POGFGMIM_03253

12. deoxyguanylate kinase (dGMP:ATP) (DGK1), EC 2.7.4.12, 2.7.4.13, 2.7.4.8
   ATP(4-) + 2'-deoxyguanosine 5'-monophosphate(2-) <=> ADP(3-) + dGDP(3-)  (cytosol)
   Genes: POGFGMIM_04427

13. dTMP kinase (DTMPK), EC 2.7.4.12, 2.7.4.13, 2.7.4.9
   ATP(4-) + dTMP(2-) <=> ADP(3-) + dTDP(3-)  (cytosol)
   Genes: POGFGMIM_01366

14. nucleoside-diphosphate kinase (ATP:GDP) (NDPK1), EC 2.7.4.6
   ATP(4-) + GDP(3-) <=> ADP(3-) + GTP(4-)  (cytosol)
   Genes: POGFGMIM_00512 or POGFGMIM_03253

15. adentylate kinase (GTP) (ADK3), EC 2.7.4.10, 2.7.4.4
   adenosine 5'-monophosphate(2-) + GTP(4-) <=> ADP(3-) + GDP(3-)  (cytosol)
   Genes: POGFGMIM_00512

16. cytidylate kinase (CMP) (CYTK1), EC 2.7.4.14, 2.7.4.25
   ATP(4-) + cytidine 5'-monophosphate(2-) <=> ADP(3-) + CDP(3-)  (cytosol)
   Genes: POGFGMIM_01036

17. cytidylate kinase (dCMP) (CYTK2), EC 2.7.4.13, 2.7.4.14, 2.7.4.25
   ATP(4-) + 2'-deoxycytosine 5'-monophosphate(2-) <=> ADP(3-) + dCDP(3-)  (cytosol)
   Genes: POGFGMIM_01036

18. guanylate kinase (GMP:ATP) (GK1), EC 2.7.4.8
   ATP(4-) + guanosine 5'-monophosphate(2-) <=> ADP(3-) + GDP(3-)  (cytosol)
   Genes: POGFGMIM_04427

19. deoxyadenylate kinase (DADK), EC 2.7.4.11, 2.7.4.13, 2.7.4.3
   ATP(4-) + 2'-deoxyadenosine 5'-monophosphate(2-) <=> ADP(3-) + dADP(3-)  (cytosol)
   Genes: POGFGMIM_00512

20. nucleoside-diphosphatase (GDP) (NDP3), EC 3.6.1.42, 3.6.1.5, 3.6.1.6
   GDP(3-) + water => guanosine 5'-monophosphate(2-) + hydron + hydrogenphosphate  (cytosol)
   Genes: POGFGMIM_01482 or POGFGMIM_04396

21. 5'-nucleotidase (GMP) (NTD9), EC 3.1.3.5
   guanosine 5'-monophosphate(2-) + water => guanosine + hydrogenphosphate  (cytosol)
   Genes: POGFGMIM_03484 or POGFGMIM_04135 or POGFGMIM_04912 or POGFGMIM_00697

22. purine-nucleoside phosphorylase (Guanosine) (PUNP3), EC 2.4.2.1, 2.4.2.15
   guanosine + hydrogenphosphate <=> guanine + alpha-D-ribose 1-phosphate(2-)  (cytosol)
   Genes: POGFGMIM_05246

23. guanine phosphoribosyltransferase (GUAPRT), EC 2.4.2.22, 2.4.2.7, 2.4.2.8
   guanine + 5-O-phosphonato-alpha-D-ribofuranosyl diphosphate(5-) => guanosine 5'-monophosphate(2-) + diphosphate(3-)  (cytosol)
   Genes: POGFGMIM_00123 or POGFGMIM_00265

24. nicotinate-nucleotide adenylyltransferase (NNATr), EC 2.7.7.1, 2.7.7.18
   ATP(4-) + hydron + nicotinate D-ribonucleotide(2-) <=> deamido-NAD(2-) + diphosphate(3-)  (cytosol)
   Genes: POGFGMIM_00664

25. purine-nucleoside phosphorylase (Deoxyguanosine) (PUNP4), EC 2.4.2.1, 2.4.2.4
   2'-deoxyguanosine + hydrogenphosphate <=> 2-deoxy-alpha-D-ribose 1-phosphate(2-) + guanine  (cytosol)
   Genes: POGFGMIM_05246

26. thymidine phosphorylase (TMDPP), EC 2.4.2.2, 2.4.2.4
   hydrogenphosphate + thymidine <=> 2-deoxy-alpha-D-ribose 1-phosphate(2-) + thymine  (cytosol)
   Genes: POGFGMIM_05244

27. purine-nucleoside phosphorylase (Deoxyinosine) (PUNP6), EC 2.4.2.1, 2.4.2.4
   2'-deoxyinosine + hydrogenphosphate <=> 2-deoxy-alpha-D-ribose 1-phosphate(2-) + hypoxanthine  (cytosol)
   Genes: POGFGMIM_05246

28. hypoxanthine phosphoribosyltransferase (Hypoxanthine) (HXPRT), EC 2.4.2.8
   hypoxanthine + 5-O-phosphonato-alpha-D-ribofuranosyl diphosphate(5-) => IMP(2-) + diphosphate(3-)  (cytosol)
   Genes: POGFGMIM_00265 or POGFGMIM_00123

29. 5'-nucleotidase (IMP) (NTD11), EC 3.1.3.5, 3.1.3.99
   water + IMP(2-) => inosine + hydrogenphosphate  (cytosol)
   Genes: POGFGMIM_03484 or POGFGMIM_04135

30. purine-nucleoside phosphorylase (Inosine) (PUNP5), EC 2.4.2.1, 2.4.2.15
   inosine + hydrogenphosphate <=> hypoxanthine + alpha-D-ribose 1-phosphate(2-)  (cytosol)
   Genes: POGFGMIM_05246

31. hypoxanthine dehydrogenase (HXAND), EC 1.17.1.4
   water + hypoxanthine + NAD(1-) => hydron + NADH(2-) + 7H-xanthine  (cytosol)
   Genes: POGFGMIM_03634 and POGFGMIM_03635 and POGFGMIM_03636

32. Adenosine deaminase (ADA), EC 3.5.4.4
   adenosine + water + hydron => inosine + ammonium  (cytosol)
   Genes: POGFGMIM_02080

33. insosine kinase (INSK), EC 2.7.1.73
   ATP(4-) + inosine => ADP(3-) + hydron + IMP(2-)  (cytosol)
   Genes: POGFGMIM_00515

34. Deoxyadenosine deaminase (DADA), EC 3.5.4.4
   2'-deoxyadenosine + water + hydron => 2'-deoxyinosine + ammonium  (cytosol)
   Genes: POGFGMIM_02080

35. adenine deaminase (ADD), EC 3.5.4.2
   adenine + water + hydron => hypoxanthine + ammonium  (cytosol)
   Genes: POGFGMIM_04500

36. cytidine deaminase (CYTD), EC 3.5.4.5
   cytidine + water + hydron => ammonium + uridine  (cytosol)
   Genes: POGFGMIM_02895

37. pyrimidine-nucleoside phosphorylase (uracil) (PYNP2r), EC 2.4.2.2, 2.4.2.3
   hydrogenphosphate + uridine <=> alpha-D-ribose 1-phosphate(2-) + uracil  (cytosol)
   Genes: POGFGMIM_04668

38. purine-nucleoside phosphorylase (Adenosine) (PUNP1), EC 2.4.2.1
   adenosine + hydrogenphosphate <=> adenine + alpha-D-ribose 1-phosphate(2-)  (cytosol)
   Genes: POGFGMIM_05246

39. adenine phosphoribosyltransferase (ADPT), EC 2.4.2.7, 2.4.2.8
   adenine + 5-O-phosphonato-alpha-D-ribofuranosyl diphosphate(5-) => adenosine 5'-monophosphate(2-) + diphosphate(3-)  (cytosol)
   Genes: POGFGMIM_00507

40. 5'-nucleotidase (AMP) (NTD7), EC 3.1.3.5
   adenosine 5'-monophosphate(2-) + water => adenosine + hydrogenphosphate  (cytosol)
   Genes: POGFGMIM_03484 or POGFGMIM_04912 or POGFGMIM_04135 or POGFGMIM_00697

41. adenosine kinase (ADNK1), EC 2.7.1.20, 2.7.1.74
   adenosine + ATP(4-) => ADP(3-) + adenosine 5'-monophosphate(2-) + hydron  (cytosol)
   Genes: POGFGMIM_00512

42. AMP nucleosidase (AMPN), EC 3.2.2.4
   adenosine 5'-monophosphate(2-) + water => adenine + D-ribofuranose 5-phosphate(2-)  (cytosol)
   Genes: POGFGMIM_02532

43. deoxycytidine deaminase (DCYTD), EC 3.5.4.5
   2'-deoxycytidine + water + hydron => 2'-deoxyuridine + ammonium  (cytosol)
   Genes: POGFGMIM_02895

44. deoxyuridine kinase (ATP:Deoxyuridine) (DURIK1), EC 2.7.1.145, 2.7.1.21
   ATP(4-) + 2'-deoxyuridine => ADP(3-) + dUMP(2-) + hydron  (cytosol)
   Genes: POGFGMIM_01618

45. thymidylate synthase (TMDS), EC 2.1.1.45
   dUMP(2-) + (6R)-5,10-methylenetetrahydrofolate(2-) => dihydrofolate(2-) + dTMP(2-)  (cytosol)
   Genes: POGFGMIM_03573

46. 5'-nucleotidase (dTMP) (NTD5), EC 3.1.3.35, 3.1.3.5, 3.1.3.89
   dTMP(2-) + water => hydrogenphosphate + thymidine  (cytosol)
   Genes: POGFGMIM_03484 or POGFGMIM_05234 or POGFGMIM_03040 or POGFGMIM_04912

47. thymidine kinase (ATP:thymidine) (TMDK1), EC 2.7.1.145, 2.7.1.21
   ATP(4-) + thymidine => ADP(3-) + dTMP(2-) + hydron  (cytosol)
   Genes: POGFGMIM_01618

48. dCTP deaminase (DCTPD), EC 3.5.4.13
   dCTP(4-) + water + hydron => dUTP(4-) + ammonium  (cytosol)
   Genes: POGFGMIM_02699

49. dUTP diphosphatase (DUTPDP), EC 3.6.1.-, 3.6.1.23, 3.6.1.9
   dUTP(4-) + water => dUMP(2-) + hydron + diphosphate(3-)  (cytosol)
   Genes: POGFGMIM_04419 or POGFGMIM_03003

50. 5'-nucleotidase (dUMP) (NTD1), EC 3.1.3.5, 3.1.3.89
   dUMP(2-) + water => 2'-deoxyuridine + hydrogenphosphate  (cytosol)
   Genes: POGFGMIM_03484 or POGFGMIM_05234 or POGFGMIM_03040 or POGFGMIM_04912

51. Cytosine deaminase (CSND), EC 3.5.4.1
   cytosine + water + hydron => ammonium + uracil  (cytosol)
   Genes: POGFGMIM_00375

52. uracil phosphoribosyltransferase (UPPRT), EC 2.4.2.9
   5-O-phosphonato-alpha-D-ribofuranosyl diphosphate(5-) + uracil => diphosphate(3-) + uridine 5'-monophosphate(2-)  (cytosol)
   Genes: POGFGMIM_03232

53. 5'-nucleotidase (UMP) (NTD2), EC 3.1.3.5
   water + uridine 5'-monophosphate(2-) => hydrogenphosphate + uridine  (cytosol)
   Genes: POGFGMIM_03484 or POGFGMIM_05234 or POGFGMIM_00697

54. uridine kinase (GTP:Uridine) (URIK2), EC 2.7.1.48
   GTP(4-) + uridine => GDP(3-) + hydron + uridine 5'-monophosphate(2-)  (cytosol)
   Genes: POGFGMIM_02700

55. Pyruvate Kinase (Anaerobic, GTP forming) (PYK3), EC 2.7.1.40
   GDP(3-) + hydron + phosphonatoenolpyruvate => GTP(4-) + pyruvate  (cytosol)
   Genes: POGFGMIM_02319

56. Nucleoside triphosphate tripolyhydrolase (NTPTP2)
   GTP(4-) + water => guanosine + triphosphate(4-)  (cytosol)
   Genes: POGFGMIM_00158

57. guanosine kinase (GSNK), EC 2.7.1.73
   ATP(4-) + guanosine => ADP(3-) + guanosine 5'-monophosphate(2-) + hydron  (cytosol)
   Genes: POGFGMIM_00515

58. dihydrouracil dehydrogenase (NAD) (DURADx), EC 1.3.1.1
   5,6-dihydrouracil + NAD(1-) <=> hydron + NADH(2-) + uracil  (cytosol)
   Genes: POGFGMIM_02899 and POGFGMIM_02898

59. 3-aminoacrylate hydrolase (3AMACHYD), EC 3.5.1.-
   (Z)-3-aminoacrylate + water + hydron => 3-oxopropanoate + ammonium  (cytosol)
   Genes: POGFGMIM_01199

60. malonic semialdehyde reductase (MSAR), EC 1.1.1.-, 1.1.1.298
   hydron + 3-oxopropanoate + NADPH(4-) => 3-hydroxypropionate + NADP(3-)  (cytosol)
   Genes: POGFGMIM_01198 or POGFGMIM_01707

61. Pyruvate Kinase (Anaerobic, CTP forming) (PYK4), EC 2.7.1.40
   CDP(3-) + hydron + phosphonatoenolpyruvate => CTP(4-) + pyruvate  (cytosol)
   Genes: POGFGMIM_02319

62. Nucleoside triphosphate pyrophosphorylase (ctp) (NTPP4), EC 3.6.1.65, 3.6.1.8, 3.6.1.9
   CTP(4-) + water => cytidine 5'-monophosphate(2-) + hydron + diphosphate(3-)  (cytosol)
   Genes: POGFGMIM_02219 or POGFGMIM_03526

63. 5'-nucleotidase (CMP) (NTD4), EC 3.1.3.5, 3.1.3.91
   cytidine 5'-monophosphate(2-) + water => cytidine + hydrogenphosphate  (cytosol)
   Genes: POGFGMIM_03484 or POGFGMIM_00697

64. cytidine kinase (ATP) (CYTDK1), EC 2.7.1.213, 2.7.1.48
   ATP(4-) + cytidine => ADP(3-) + cytidine 5'-monophosphate(2-) + hydron  (cytosol)
   Genes: POGFGMIM_02700

65. CMP nucleosidase (CMPN), EC 3.2.2.10
   cytidine 5'-monophosphate(2-) + water => cytosine + D-ribofuranose 5-phosphate(2-)  (cytosol)

66. Ap4A synthetase (AP4AS), EC 2.7.7
   2 ATP(4-) + hydron => P(1),P(4)-bis(5'-adenosyl) tetraphosphate(4-) + diphosphate(3-)  (cytosol)
   Genes: POGFGMIM_05008

67. Ap4A hydrolase (AP4AH), EC 3.6.1.41
   P(1),P(4)-bis(5'-adenosyl) tetraphosphate(4-) + water => 2 ADP(3-) + 2 hydron  (cytosol)
   Genes: POGFGMIM_00051

68. Pyruvate Kinase (Anaerobic, UTP forming) (PYK2), EC 2.7.1.40
   hydron + phosphonatoenolpyruvate + UDP(3-) => pyruvate + UTP(4-)  (cytosol)
   Genes: POGFGMIM_02319

69. Nucleoside triphosphate pyrophosphorylase (utp) (NTPP8), EC 3.6.1.8, 3.6.1.9
   water + UTP(4-) => hydron + diphosphate(3-) + uridine 5'-monophosphate(2-)  (cytosol)
   Genes: POGFGMIM_03526 or POGFGMIM_04004

70. Pyruvate Kinase (Anaerobic, dTTP forming) (PYK6)
   dTDP(3-) + hydron + phosphonatoenolpyruvate => dTTP(4-) + pyruvate  (cytosol)
   Genes: POGFGMIM_02319

71. Nucleoside triphosphate pyrophosphorylase (dttp) (NTPP7), EC 3.6.1.19, 3.6.1.9
   dTTP(4-) + water => dTMP(2-) + hydron + diphosphate(3-)  (cytosol)
   Genes: POGFGMIM_03526 or POGFGMIM_03003 or POGFGMIM_04004

72. pyrimidine oxygenase (PYROX)
   hydron + NADH(2-) + dioxygen + uracil => NAD(1-) + ureidoperacrylic acid  (cytosol)
   Genes: POGFGMIM_01197 and POGFGMIM_01202

73. xanthine dehydrogenase (XAND), EC 1.17.1.4
   water + NAD(1-) + 7H-xanthine => hydron + NADH(2-) + 7H-purine-2,6,8-triol  (cytosol)
   Genes: POGFGMIM_03634 and POGFGMIM_03635 and POGFGMIM_03636

74. dATP amine hydrolysis (spontaneous) (DATPHs)
   dATP(4-) + water + hydron => dITP(4-) + ammonium  (cytosol)
   Genes: none (spontaneous)

75. Nucleoside triphosphate pyrophosphorylase (ditp) (NTPP10), EC 3.6.1.-, 3.6.1.66
   dITP(4-) + water => 2'-deoxyinosine 5'-phosphate(2-) + hydron + diphosphate(3-)  (cytosol)
   Genes: POGFGMIM_03723

76. 5'-nucleotidase (dIMP) (NTD12)
   2'-deoxyinosine 5'-phosphate(2-) + water => 2'-deoxyinosine + hydrogenphosphate  (cytosol)
   Genes: POGFGMIM_03484 or POGFGMIM_03040 or POGFGMIM_04135 or POGFGMIM_04912

77. ATP amine hydrolysis (spontaneous) (ATPHs), EC 3.5.4.17, 3.5.4.18
   ATP(4-) + water + hydron => ITP(4-) + ammonium  (cytosol)
   Genes: none (spontaneous)

78. nucleoside-triphosphatase (ITP) (NTP10), EC 3.6.1, 3.6.1.5
   water + ITP(4-) => hydron + IDP(3-) + hydrogenphosphate  (cytosol)
   Genes: POGFGMIM_05040 or POGFGMIM_05256

79. GTP amine hydrolysis (spontaneous) (GTPHs)
   GTP(4-) + water + hydron => ammonium + XTP(4-)  (cytosol)
   Genes: none (spontaneous)

80. nucleoside-triphosphatase (XTP) (NTP12), EC 3.6.1
   water + XTP(4-) => hydron + hydrogenphosphate + XDP(3-)  (cytosol)
   Genes: POGFGMIM_05256

81. carbamate deaminase (CBMD), EC 3.5.1.110, 4.2.1.104
   carbamate + 2 hydron => carbon dioxide + ammonium  (cytosol)
   Genes: none (spontaneous)

82. nucleoside-triphosphatase (dITP) (NTP11)
   dITP(4-) + water => 2'-deoxyinosine 5'-diphosphate(3-) + hydron + hydrogenphosphate  (cytosol)
   Genes: POGFGMIM_05256

83. peroxyaminoacrylate reductase (POAACR)
   NADH(2-) + (Z)-3-aminoperacrylic acid => (Z)-3-aminoacrylate + water + NAD(1-)  (cytosol)
   Genes: POGFGMIM_01200

84. peroxyureidoacrylate hydrolase (URACPAH), EC 3.5.1.110
   water + ureidoperacrylic acid => carbamate + hydron + (Z)-3-aminoperacrylic acid  (cytosol)
   Genes: POGFGMIM_01201

85. nucleoside-triphosphatase (CTP) (NTP5), EC 3.6.1.15, 3.6.1.5
   CTP(4-) + water => CDP(3-) + hydron + hydrogenphosphate  (cytosol)
   Genes: POGFGMIM_05040

86. nucleoside-diphosphatase (CDP) (CDPPH), EC 3.6.1.5, 3.6.1.6
   CDP(3-) + water => cytidine 5'-monophosphate(2-) + hydron + hydrogenphosphate  (cytosol)
   Genes: POGFGMIM_04396

87. nucleoside-triphosphatase (GTP) (NTP3), EC 3.6.1.15, 3.6.1.5, 3.6.5.1
   GTP(4-) + water => GDP(3-) + hydron + hydrogenphosphate  (cytosol)
   Genes: POGFGMIM_05040 or POGFGMIM_05212 or POGFGMIM_03468 or POGFGMIM_03683 or POGFGMIM_02926 or POGFGMIM_04371 or POGFGMIM_05052

88. diguanylate cyclase (DGUNC)
   2 GTP(4-) => c-di-GMP(2-) + 2 diphosphate(3-)  (cytosol)
   Genes: POGFGMIM_01867 or POGFGMIM_02257 or POGFGMIM_01711 or POGFGMIM_01759 or (POGFGMIM_02701 and POGFGMIM_02702 and POGFGMIM_00420 and POGFGMIM_02445)

89. purine-nucleoside phosphorylase (Xanthosine) (PUNP7), EC 2.4.2.-, 2.4.2.1
   hydrogenphosphate + xanthosine <=> alpha-D-ribose 1-phosphate(2-) + 7H-xanthine  (cytosol)
   Genes: GAP

90. xanthine phosphoribosyltransferase (XPPT), EC 2.4.2.22, 2.4.2.8
   5-O-phosphonato-alpha-D-ribofuranosyl diphosphate(5-) + 7H-xanthine => diphosphate(3-) + 5'-xanthylate(2-)  (cytosol)
   Genes: POGFGMIM_00265

91. 5'-nucleotidase (XMP) (NTD10), EC 3.1.3.5
   water + 5'-xanthylate(2-) => hydrogenphosphate + xanthosine  (cytosol)
   Genes: POGFGMIM_03484

92. Xanthosine hydrolase (XTSNH), EC 3.2.2.1
   water + xanthosine => D-ribofuranose + 7H-xanthine  (cytosol)
   Genes: POGFGMIM_00029

93. Inosine hydrolase (INSH), EC 3.2.2.1, 3.2.2.2, 3.2.2.8
   water + inosine => hypoxanthine + D-ribofuranose  (cytosol)
   Genes: POGFGMIM_00029

94. Nucleoside triphosphate pyrophosphorylase (dctp) (NTPP3), EC 3.6.1.12, 3.6.1.65, 3.6.1.9
   dCTP(4-) + water => 2'-deoxycytosine 5'-monophosphate(2-) + hydron + diphosphate(3-)  (cytosol)
   Genes: POGFGMIM_03003 or POGFGMIM_03526 or POGFGMIM_02219

95. 5'-nucleotidase (dCMP) (NTD3), EC 3.1.3.5, 3.1.3.89
   2'-deoxycytosine 5'-monophosphate(2-) + water => 2'-deoxycytidine + hydrogenphosphate  (cytosol)
   Genes: POGFGMIM_03484 or POGFGMIM_03040 or POGFGMIM_04912

96. nucleoside-diphosphatase (UDP) (NDP7), EC 3.1.3.2, 3.6.1.5, 3.6.1.6
   water + UDP(3-) => hydron + hydrogenphosphate + uridine 5'-monophosphate(2-)  (cytosol)
   Genes: POGFGMIM_04396

97. Nucleoside triphosphate pyrophosphorylase (datp) (NTPP5), EC 3.6.1.19, 3.6.1.9
   dATP(4-) + water => 2'-deoxyadenosine 5'-monophosphate(2-) + hydron + diphosphate(3-)  (cytosol)
   Genes: POGFGMIM_02330 or POGFGMIM_03526

98. 5'-nucleotidase (dAMP) (NTD6), EC 3.1.3.5, 3.1.3.89
   2'-deoxyadenosine 5'-monophosphate(2-) + water => 2'-deoxyadenosine + hydrogenphosphate  (cytosol)
   Genes: POGFGMIM_03484 or POGFGMIM_03040 or POGFGMIM_04912

99. Nucleoside triphosphate pyrophosphorylase (dgtp) (NTPP1), EC 3.6.1.-, 3.6.1.19, 3.6.1.9
   dGTP(4-) + water => 2'-deoxyguanosine 5'-monophosphate(2-) + hydron + diphosphate(3-)  (cytosol)
   Genes: POGFGMIM_00099 or POGFGMIM_03526

100. 5'-nucleotidase (dGMP) (NTD8), EC 3.1.3.5, 3.1.3.89
   2'-deoxyguanosine 5'-monophosphate(2-) + water => 2'-deoxyguanosine + hydrogenphosphate  (cytosol)
   Genes: POGFGMIM_03484 or POGFGMIM_03040 or POGFGMIM_04135 or POGFGMIM_04912

101. Nucleoside triphosphate tripolyhydrolase (NTPTP1), EC 3.1.5.1
   dGTP(4-) + water => 2'-deoxyguanosine + triphosphate(4-)  (cytosol)
   Genes: POGFGMIM_00158

102. Nucleoside triphosphate pyrophosphorylase (atp) (NTPP6), EC 3.6.1.8, 3.6.1.9
   ATP(4-) + water => adenosine 5'-monophosphate(2-) + hydron + diphosphate(3-)  (cytosol)
   Genes: POGFGMIM_03526 or POGFGMIM_01031

103. adenylate cyclase (ADNCYC), EC 4.6.1.1
   ATP(4-) => 3',5'-cyclic AMP(1-) + diphosphate(3-)  (cytosol)
   Genes: POGFGMIM_04642

104. 3',5'-cyclic-nucleotide phosphodiesterase (PDE1), EC 3.1.4.17, 3.1.4.53
   3',5'-cyclic AMP(1-) + water => adenosine 5'-monophosphate(2-) + hydron  (cytosol)
   Genes: POGFGMIM_01760 or POGFGMIM_03800

105. Gp4G hydrolase (GP4GH)
   P(1),P(4)-bis(5'-guanosyl) tetraphosphate(4-) + water => 2 GDP(3-) + 2 hydron  (cytosol)
   Genes: POGFGMIM_00051

106. nucleoside-triphosphatase (GTP) (periplasm) (NTP3pp), EC 3.6.1.15, 3.6.1.5, 3.6.5.1
   GTP(4-) + water => GDP(3-) + hydron + hydrogenphosphate  (periplasm)
   Genes: POGFGMIM_01172

107. 5'-nucleotidase (dGMP) (NTD8pp), EC 3.1.3.5, 3.1.3.89
   2'-deoxyguanosine 5'-monophosphate(2-) + water => 2'-deoxyguanosine + hydrogenphosphate  (periplasm)
   Genes: POGFGMIM_04930 or POGFGMIM_00519

108. 2',3'-cyclic-nucleotide phosphodiesterase (UMP) (periplasm) (23PDE2pp), EC 3.1.4.16
   2',3'-cyclic UMP(1-) + water => 3'-UMP(2-) + hydron  (periplasm)
   Genes: POGFGMIM_05093

109. 3'-nucleotidase (UMP) (periplasm) (3NTD2pp), EC 3.1.3.6
   3'-UMP(2-) + water => hydrogenphosphate + uridine  (periplasm)
   Genes: POGFGMIM_05093 or POGFGMIM_00418

110. 2',3'-cyclic-nucleotide phosphodiesterase (CMP) (periplasm) (23PDE4pp), EC 3.1.4.16
   2',3'-cyclic CMP(1-) + water => 3'-CMP(2-) + hydron  (periplasm)
   Genes: POGFGMIM_05093

111. 3'-nucleotidase (CMP) (periplasm) (3NTD4pp), EC 3.1.3.6
   3'-CMP(2-) + water => cytidine + hydrogenphosphate  (periplasm)
   Genes: POGFGMIM_05093 or POGFGMIM_00418 or POGFGMIM_00418

112. 2',3'-cyclic-nucleotide phosphodiesterase (GMP) (periplasm) (23PDE9pp), EC 3.1.4.16
   2',3'-cyclic GMP(1-) + water => guanosine 3'-monophosphate(2-) + hydron  (periplasm)
   Genes: POGFGMIM_05093

113. 3'-nucleotidase (GMP) (periplasm) (3NTD9pp), EC 3.1.3.6
   guanosine 3'-monophosphate(2-) + water => guanosine + hydrogenphosphate  (periplasm)
   Genes: POGFGMIM_05093 or POGFGMIM_00418

114. 5'-nucleotidase (XMP) (NTD10pp), EC 3.1.3.5
   water + 5'-xanthylate(2-) => hydrogenphosphate + xanthosine  (periplasm)
   Genes: POGFGMIM_04930 or POGFGMIM_00519

115. 5'-nucleotidase (dUMP) (NTD1pp), EC 3.1.3.5, 3.1.3.89
   dUMP(2-) + water => 2'-deoxyuridine + hydrogenphosphate  (periplasm)
   Genes: POGFGMIM_00519 or POGFGMIM_04930

116. 5'-nucleotidase (UMP) (NTD2pp), EC 3.1.3.5
   water + uridine 5'-monophosphate(2-) => hydrogenphosphate + uridine  (periplasm)
   Genes: POGFGMIM_04930 or POGFGMIM_00519 or POGFGMIM_00418

117. 5'-nucleotidase (dCMP) (NTD3pp), EC 3.1.3.5, 3.1.3.89
   2'-deoxycytosine 5'-monophosphate(2-) + water => 2'-deoxycytidine + hydrogenphosphate  (periplasm)
   Genes: POGFGMIM_00519 or POGFGMIM_04930

118. 5'-nucleotidase (CMP) (NTD4pp), EC 3.1.3.5, 3.1.3.91
   cytidine 5'-monophosphate(2-) + water => cytidine + hydrogenphosphate  (periplasm)
   Genes: POGFGMIM_00519 or POGFGMIM_04930 or POGFGMIM_00418

119. 5'-nucleotidase (dTMP) (NTD5pp), EC 3.1.3.35, 3.1.3.5, 3.1.3.89
   dTMP(2-) + water => hydrogenphosphate + thymidine  (periplasm)
   Genes: POGFGMIM_04930 or POGFGMIM_00519

120. 5'-nucleotidase (dAMP) (NTD6pp), EC 3.1.3.5, 3.1.3.89
   2'-deoxyadenosine 5'-monophosphate(2-) + water => 2'-deoxyadenosine + hydrogenphosphate  (periplasm)
   Genes: POGFGMIM_00519 or POGFGMIM_04930

121. 5'-nucleotidase (AMP) (NTD7pp), EC 3.1.3.5
   adenosine 5'-monophosphate(2-) + water => adenosine + hydrogenphosphate  (periplasm)
   Genes: POGFGMIM_00519 or POGFGMIM_04930 or POGFGMIM_00418

122. 5'-nucleotidase (GMP) (NTD9pp), EC 3.1.3.5
   guanosine 5'-monophosphate(2-) + water => guanosine + hydrogenphosphate  (periplasm)
   Genes: POGFGMIM_00519 or POGFGMIM_04930 or POGFGMIM_00418

123. 5'-nucleotidase (dIMP) (periplasm) (NTD12pp)
   2'-deoxyinosine 5'-phosphate(2-) + water => 2'-deoxyinosine + hydrogenphosphate  (periplasm)
   Genes: POGFGMIM_00519 or POGFGMIM_04930

124. 2',3'-cyclic-nucleotide phosphodiesterase (AMP) (periplasm) (23PDE7pp), EC 3.1.4.16
   2',3'-cyclic AMP(1-) + water => 3'-AMP(2-) + hydron  (periplasm)
   Genes: POGFGMIM_05093

125. 3'-nucleotidase (AMP) (periplasm) (3NTD7pp), EC 3.1.3.6
   3'-AMP(2-) + water => adenosine + hydrogenphosphate  (periplasm)
   Genes: POGFGMIM_05093 or POGFGMIM_00418

126. 5'-nucleotidase (IMP) (NTD11pp), EC 3.1.3.5, 3.1.3.99
   water + IMP(2-) => inosine + hydrogenphosphate  (periplasm)
   Genes: POGFGMIM_00519 or POGFGMIM_04930

127. 3',5'-cyclic-nucleotide phosphodiesterase (PDE4), EC 3.1.4.17, 3.1.4.35
   3',5'-cyclic GMP(1-) + water => guanosine 5'-monophosphate(2-) + hydron  (cytosol)
   Genes: POGFGMIM_01760

128. linear diguanylate phosphodiesterase (LDGUNPD)
   pGpG(3-) + water => 2 guanosine 5'-monophosphate(2-) + hydron  (cytosol)
   Genes: POGFGMIM_01931

Genes: POGFGMIM_00265, POGFGMIM_00123, POGFGMIM_00512, POGFGMIM_03253, POGFGMIM_04668, POGFGMIM_01482, POGFGMIM_04396, POGFGMIM_05244, POGFGMIM_00099, POGFGMIM_03526, POGFGMIM_02700, POGFGMIM_00158, POGFGMIM_05246, POGFGMIM_03573, POGFGMIM_01618, POGFGMIM_00515, POGFGMIM_03484, POGFGMIM_05234, POGFGMIM_00697, POGFGMIM_03040, POGFGMIM_04912, POGFGMIM_01036, POGFGMIM_00167, POGFGMIM_03232, POGFGMIM_04135, POGFGMIM_00507, POGFGMIM_02080, POGFGMIM_04500, POGFGMIM_04427, POGFGMIM_01366, POGFGMIM_02532, POGFGMIM_03003, POGFGMIM_02219, POGFGMIM_01031, POGFGMIM_04004, POGFGMIM_02895, POGFGMIM_02699, POGFGMIM_00375, POGFGMIM_00664, POGFGMIM_00051, POGFGMIM_04642, POGFGMIM_05040, POGFGMIM_05212, POGFGMIM_03468, POGFGMIM_03683, POGFGMIM_02926, POGFGMIM_04371, POGFGMIM_05052, POGFGMIM_01172, POGFGMIM_04930, POGFGMIM_00519, POGFGMIM_05093, POGFGMIM_00418, POGFGMIM_03723, POGFGMIM_00029, POGFGMIM_02330, POGFGMIM_03634, POGFGMIM_03635, POGFGMIM_03636, POGFGMIM_04419, POGFGMIM_01760, POGFGMIM_03800, POGFGMIM_05256, POGFGMIM_02899, POGFGMIM_02898, POGFGMIM_01867, POGFGMIM_02257, POGFGMIM_01711, POGFGMIM_01759, POGFGMIM_02701, POGFGMIM_02702, POGFGMIM_00420, POGFGMIM_02445, POGFGMIM_01199, POGFGMIM_01931, POGFGMIM_01198, POGFGMIM_01707, POGFGMIM_02319, POGFGMIM_01201, POGFGMIM_05008, POGFGMIM_01200, POGFGMIM_01197, POGFGMIM_01202, GAP